Selenocompound metabolism in Haemophilus influenzae (strain 10810)
Subsystem of Path2Models BMID000000141564, a genome-scale metabolic model of Haemophilus influenzae (strain 10810). It holds 9 reactions and 13 genes.
The model assigns no subsystems; reactions are grouped by the KEGG pathway of their KEGG reaction, so a group may be only a fragment of its pathway. Arrows are two-way because the pipeline did not curate directions.

- 2 H(+) + 3 H2O + 3 NADP(+) + hydrogen selenide <=> 5 H(+) + selenous acid + 3 NADPH in the intracellular. Hydrogen selenide:NADP+ oxidoreductase (EC 1.8.1.2, 1.8.1.9), encoded by HIB_13160.
- H2O + ATP + hydrogen selenide <=> H(+) + selenophosphate + AMP + phosphate in the intracellular. ATP:selenide, water phosphotransferase (EC 2.7.9.3), encoded by HIB_02520 or MetaCyc_GHI0_268_MONOMER.
- H(+) + phosphate + L-selenocysteinyl-tRNA(Sec) <=> selenophosphate + L-seryl-tRNA(Sec) in the intracellular. selenophosphate:L-seryl-tRNASec selenium transferase (EC 2.9.1.1), encoded by HIB_08380 or MetaCyc_GHI0_882_MONOMER.
- diphosphate(3-) + AMP + Sem-tRNA(Met) <=> L-selenomethionine + ATP + tRNA(Met) in the intracellular. Selenomethionine:tRNAMet ligase (AMP-forming) (EC 6.1.1.10), encoded by HIB_14280.
- 5 H(+) + L-selenomethionine + tetrahydropteroyltri-L-glutamate(4-) <=> 5 H(+) + selenohomocysteine + 5-methyltetrahydropteroyltri-L-glutamate(4-) in the intracellular. 5-methyltetrahydropteroyltri-L-glutamate:L-selenohomocysteine Se-methyltransferase (EC 2.1.1.13, 2.1.1.14), encoded by HIB_00760 or HIB_18790 or MetaCyc_GHI0_1937_MONOMER.
- 2 H(+) + NH4(+) + pyruvate + selenohomocysteine <=> 2 H(+) + L-selenocystathionine + H2O in the intracellular. Selenocystathionine L-homocysteine-lyase (deaminating) (EC 4.4.1.8), encoded by HIB_01800 or HIB_12670 or MetaCyc_GHI0_191_MONOMER.
- H(+) + O-phosphonato-L-homoserine(2-) + L-selenocysteine zwitterion <=> H(+) + L-selenocystathionine + phosphate in the intracellular. O-phosphorylhomoserine:selenocysteine Se-(3-amino-3-carboxypropyl)transferase (EC 2.5.1.-, 2.5.1.48), encoded by HIB_00790.
- H(+) + L-selenocystathionine + succinate(2-) <=> L-selenocysteine zwitterion + O-succinyl-L-homoserinate(1-) in the intracellular. O4-succinyl-L-homoserine:L-selenocysteine Se-(3-amino-3-carboxypropyl)transferase (EC 2.5.1.48), encoded by HIB_00790.
- 2 H2O + 2 NADP(+) + methylselenol <=> 2 H(+) + Methylselenic acid + 2 NADPH in the intracellular. methaneselenol:NADP+ oxidoreductase (EC 1.8.1.9), encoded by HIB_13160.